Unassigned in Escherichia coli str. K-12 substr. MG1655
Subsystem of Ecoli2011-iJO1366 (ankueken/network_reduction_by_balanced_complexes), a genome-scale metabolic model of Escherichia coli str. K-12 substr. MG1655. It holds 13 reactions and 16 genes.

- ATP + H2O => ADP + H+ + Phosphate in the cytoplasm. ATP maintenance requirement (EC 3.6.1.15, 3.6.1.3, 3.6.1.5), no gene assigned.
- ATP + CO2 + Ammonium => ADP + Carbamoyl phosphate + 2 H+ in the cytoplasm. Carbamate kinase (EC 2.7.2.2), encoded by ybcF [b0521] or yahI [b0323] or yqeA [b2874].
- ADP + Carbamoyl phosphate + 2 H+ => ATP + CO2 + Ammonium in the cytoplasm. Carbamate kinase (EC 2.7.2.2), encoded by ybcF [b0521] or yahI [b0323] or yqeA [b2874].
- 2 flavodoxin semi oxidized + Nicotinamide adenine dinucleotide phosphate - reduced => 2 Flavodoxin reduced + H+ + Nicotinamide adenine dinucleotide phosphate in the cytoplasm. flavodoxin reductase (NADPH), encoded by (fldA [b0684] and fpr [b3924]) or (fldB [b2895] and fpr [b3924]).
- glutaredoxin (oxidized) + 2 Reduced glutathione => glutaredoxin (reduced) + Oxidized glutathione in the cytoplasm. glutaredoxin reductase (EC 1.8.4.2), encoded by grxB [b1064] or grxC [b3610] or grxD [b1654] or grxA [b0849].
- 2 Reduced glutathione + Hydrogen peroxide => Oxidized glutathione + 2 H2O in the cytoplasm. glutathione peridoxase (EC 1.11.1.9), encoded by btuE [b1710].
- CO2 + H2O => H+ + Bicarbonate in the cytoplasm. HCO3 equilibration reaction (EC 4.2.1.1), encoded by can [b0126] or cynT [b0339].
- H+ + Bicarbonate => CO2 + H2O in the cytoplasm. HCO3 equilibration reaction (EC 4.2.1.1), encoded by can [b0126] or cynT [b0339].
- Oxalureate + Phosphate => Carbamoyl phosphate + Oxamate in the cytoplasm. oxamate transcarbamoylase (EC 2.1.3.5), no gene assigned.
- Hydrogen peroxide + Reduced thioredoxin => 2 H2O + Oxidized thioredoxin in the cytoplasm. hydrogen peroxide reductase (thioredoxin) (EC 1.11.1.15, 1.11.1.16), encoded by (bcp [b2480] and trxA [b3781]) or (bcp [b2480] and trxC [b2582]) or btuE [b1710].
- 2 H2O + O2 + Urate => Allantoin + CO2 + Hydrogen peroxide in the cytoplasm. uricase (EC 1.7.3.3), no gene assigned.
- trans-Aconitate => cis-Aconitate in the cytoplasm. aconitate isomerase (spontaneous) (EC 5.3.3.7), spontaneous (no gene).
- cis-Aconitate => trans-Aconitate in the cytoplasm. aconitate isomerase (spontaneous) (EC 5.3.3.7), spontaneous (no gene).